Lactobacillus plantarum WJL (Tjmoutinho/Lactobacillus): Reactions with no subsystem (part 2 of 2)
Organism: Lactiplantibacillus plantarum WJL
287 reactions and 247 genes.

143. 14-methyl-3-oxo-hexa-decanoyl-ACP:NADP+ oxidoreductase (rxn05380_c), EC 1.1.1.0
   NADPH + H+ + 14-methyl-3-oxo-hexa-decanoyl-ACP → NADP + 14-methyl-3-hydroxy-hexa-decanoyl-ACP  (cytosol)

144. 14-methyl-3-hydroxy-hexa-decanoyl-ACP hydro-lyase (rxn05381_c), EC 4.2.1.0
   14-methyl-3-hydroxy-hexa-decanoyl-ACP → H2O + 14-methyl-trans-hexa-dec-2-enoyl-ACP  (cytosol)

145. 14-methyl-trans-hexa-dec-2-enoyl-ACP:NAD+ oxidoreductase (A-specific) (rxn05438_c), EC 1.3.1.0
   NADH + H+ + 14-methyl-trans-hexa-dec-2-enoyl-ACP → NAD + 14-methyl-hexa-decanoyl-ACP  (cytosol)
   Genes: 1350466_._3_._peg_._560

146. DNA replication (rxn13783_c)
   → DNA replication  (cytosol)
   Genes: 1350466_._3_._peg_._1763 and 1350466_._3_._peg_._1764 and 1350466_._3_._peg_._1767 and 1350466_._3_._peg_._1768 and 1350466_._3_._peg_._1770 and 1350466_._3_._peg_._1927 and 1350466_._3_._peg_._1933 and 1350466_._3_._peg_._2264 and 1350466_._3_._peg_._2271 and 1350466_._3_._peg_._2272 and 1350466_._3_._peg_._254 and 1350466_._3_._peg_._2598 and 1350466_._3_._peg_._2971 and 1350466_._3_._peg_._2972 and 1350466_._3_._peg_._2981 and 1350466_._3_._peg_._3014 and 1350466_._3_._peg_._442 and 1350466_._3_._peg_._603 and 1350466_._3_._peg_._619

147. ATP:guanidinoethyyl-methyl-phosphate phosphotransferase (rxn03046_c), EC 2.7.3.7
   ATP + Guanidinoethyl methyl phosphate ⇌ ADP + H+ + N'-Phosphoguanidinoethyl methyl phosphate  (cytosol)
   Genes: 1350466_._3_._peg_._113

148. ATP:D-ribose-5-phosphate 1-phosphotransferase (rxn00771_c), EC 2.7.1.18
   ATP + H+ + ribose-5-phosphate ⇌ ADP + Ribose 1,5-bisphosphate  (cytosol)
   Genes: 1350466_._3_._peg_._2683

149. isopentadecanoyl-lipoteichoic acid synthesis (n=24), linked, glucose substituted (rxn10304_c), EC 2.4.1.52
   24 UDP-glucose + Isopentadecanoyllipoteichoic acid (n=24), linked, unsubstituted ⇌ 24 UDP + Isopentadecanoyllipoteichoic acid (n=24), linked, glucose substituted  (cytosol)
   Genes: 1350466_._3_._peg_._789 or 1350466_._3_._peg_._790 or 1350466_._3_._peg_._791 or 1350466_._3_._peg_._796

150. isohexadecanoyl-phosphatidate cytidylyltransferase (rxn10225_c), EC 2.7.7.41
   CTP + 1,2-diisohexadecanoyl-sn-glycerol 3-phosphate ⇌ PPi + H+ + CDP-1,2-diisohexadecanoylglycerol  (cytosol)
   Genes: 1350466_._3_._peg_._327

151. rxn03463 (rxn03463_c), EC 2.4.99.8
   CMP-N-acetylneuraminate + GT1a ⇌ CMP + H+ + GQ1  (cytosol)
   Genes: 1350466_._3_._peg_._631

152. Acylneuraminyl hydrolase (rxn03465_c), EC 3.2.1.18
   Neu5Ac + GT1b ⇌ H2O + GQ1  (cytosol)
   Genes: 1350466_._3_._peg_._2010

153. Lactose galactohydrolase (rxn00816_c), EC 3.2.1.108, 3.2.1.23
   H2O + LACT ⇌ D-Glucose + Galactose  (cytosol)
   Genes: 1350466_._3_._peg_._1718 or 1350466_._3_._peg_._1705 or 1350466_._3_._peg_._1719 or 1350466_._3_._peg_._1705

154. Maltodextrin glucosidase (maltopentaose) (rxn08934_c)
   H2O + Maltopentaose ⇌ D-Glucose + Maltotetraose  (cytosol)
   Genes: 1350466_._3_._peg_._1027 or 1350466_._3_._peg_._1042 or 1350466_._3_._peg_._1045

155. Maltodextrin glucosidase (maltohexaose) (rxn08935_c)
   H2O + Maltohexaose ⇌ D-Glucose + Maltopentaose  (cytosol)
   Genes: 1350466_._3_._peg_._1027 or 1350466_._3_._peg_._1042 or 1350466_._3_._peg_._1045

156. Maltodextrin glucosidase (maltotetraose) (rxn08933_c)
   H2O + Maltotetraose ⇌ D-Glucose + Amylotriose  (cytosol)
   Genes: 1350466_._3_._peg_._1027 or 1350466_._3_._peg_._1042 or 1350466_._3_._peg_._1045

157. D-glucose aldose-ketose-isomerase (rxn00223_c), EC 5.3.1.5
   D-Glucose ⇌ D-Fructose  (cytosol)
   Genes: 1350466_._3_._peg_._1206

158. ATP:D-fructose 6-phosphotransferase (rxn00547_c), EC 2.7.1.1, 2.7.1.4
   ATP + D-Fructose ⇌ ADP + H+ + D-fructose-6-phosphate  (cytosol)
   Genes: 1350466_._3_._peg_._1038 or 1350466_._3_._peg_._1486 or 1350466_._3_._peg_._2003

159. ITP:D-fructose-6-phosphate 1-phosphotransferase (rxn00557_c), EC 2.7.1.11
   ITP + D-fructose-6-phosphate ⇌ H+ + IDP + D-fructose-1,6-bisphosphate  (cytosol)
   Genes: 1350466_._3_._peg_._1676 or 1350466_._3_._peg_._772

160. UTP:D-fructose-6-phosphate 1-phosphotransferase (rxn00556_c), EC 2.7.1.11
   UTP + D-fructose-6-phosphate ⇌ UDP + H+ + D-fructose-1,6-bisphosphate  (cytosol)
   Genes: 1350466_._3_._peg_._1676 or 1350466_._3_._peg_._772

161. ADP:D-fructose-6-phosphate 1-phosphotransferase (rxn04043_c), EC 2.7.1.146
   ADP + D-fructose-6-phosphate ⇌ AMP + 2 H+ + D-fructose-1,6-bisphosphate  (cytosol)
   Genes: 1350466_._3_._peg_._1981 or 1350466_._3_._peg_._2104

162. CTP:D-fructose-6-phosphate 1-phosphotransferase (rxn00554_c), EC 2.7.1.11
   CTP + D-fructose-6-phosphate ⇌ H+ + CDP + D-fructose-1,6-bisphosphate  (cytosol)
   Genes: 1350466_._3_._peg_._1676 or 1350466_._3_._peg_._772

163. D-Mannitol-1-phosphate:NAD+ 5-oxidoreductase (rxn00546_c), EC 1.1.1.17
   NAD + D-mannitol-1-phosphate ⇌ NADH + H+ + D-fructose-6-phosphate  (cytosol)
   Genes: 1350466_._3_._peg_._2753 or 1350466_._3_._peg_._2753

164. D-mannose-6-phosphate aldose-ketose-isomerase (rxn00559_c), EC 5.3.1.8
   D-mannose-6-phosphate ⇌ D-fructose-6-phosphate  (cytosol)
   Genes: 1350466_._3_._peg_._2686

165. D-glucose-6-phosphate aldose-ketose-isomerase (rxn00558_c), EC 5.3.1.9
   D-glucose-6-phosphate ⇌ D-fructose-6-phosphate  (cytosol)
   Genes: 1350466_._3_._peg_._1206

166. Maltodextrin glucosidase (maltoheptaose) (rxn08936_c)
   H2O + Maltoheptaose ⇌ D-Glucose + Maltohexaose  (cytosol)
   Genes: 1350466_._3_._peg_._1027 or 1350466_._3_._peg_._1042 or 1350466_._3_._peg_._1045

167. beta-glucosidase (methyl-alpha-D-glucoside) (rxn09978_c), EC 3.2.1.21
   H2O + alpha-Methyl-D-glucoside ⇌ D-Glucose + Methanol  (cytosol)
   Genes: 1350466_._3_._peg_._2010

168. beta-glucosidase (rxn09979_c), EC 3.2.1.21
   H2O + beta-Methylglucoside ⇌ D-Glucose + Methanol  (cytosol)
   Genes: 1350466_._3_._peg_._2010

169. Gal-beta1->3GalNAc-beta1->4Gal-beta1->4Glc-beta1->1'Cer galactohydrolase (rxn03462_c), EC 3.2.1.23
   H2O + GA1 ⇌ Galactose + GA2  (cytosol)
   Genes: 1350466_._3_._peg_._1705

170. rxn06752 (rxn06752_c), EC 3.2.1.18
   H2O + GM2 ⇌ Neu5Ac + GA2  (cytosol)
   Genes: 1350466_._3_._peg_._2010

171. rxn06394 (rxn06394_c), EC 3.2.1.18
   Neu5Ac + LacCer ⇌ H2O + GM3  (cytosol)
   Genes: 1350466_._3_._peg_._2010

172. rxn03467 (rxn03467_c), EC 3.2.1.18
   H2O + GT1b ⇌ Neu5Ac + GD1b  (cytosol)
   Genes: 1350466_._3_._peg_._2010

173. rxn06760 (rxn06760_c), EC 3.2.1.18
   Neu5Ac + GM1 ⇌ H2O + GD1a  (cytosol)
   Genes: 1350466_._3_._peg_._2010

174. rxn03185 (rxn03185_c), EC 2.4.99.8
   CMP-N-acetylneuraminate + GD1a ⇌ CMP + H+ + GT1b  (cytosol)
   Genes: 1350466_._3_._peg_._631

175. rxn06759 (rxn06759_c), EC 2.4.99.8
   CMP-N-acetylneuraminate + GM1 ⇌ CMP + H+ + GD1b  (cytosol)
   Genes: 1350466_._3_._peg_._631

176. ATP:nucleoside-phosphate phosphotransferase (rxn05814_c), EC 2.7.4.4
   ATP + Nucleoside phosphate ⇌ ADP + NDP  (cytosol)
   Genes: 1350466_._3_._peg_._622

177. myristoyl-lipoteichoic acid synthesis (n=24), unlinked, D-alanine substituted (rxn10317_c)
   24 ATP + 24 D-Alanine + Myristoyllipoteichoic acid (n=24), linked, unsubstituted → 24 PPi + 24 AMP + 50 H+ + Myristoyllipoteichoic acid (n=24), linked, D-alanine substituted  (cytosol)
   Genes: 1350466_._3_._peg_._358

178. L-Serine hydro-lyase (adding homocysteine) (rxn00953_c), EC 4.2.1.22
   L-Serine + Homocysteine ⇌ H2O + Cystathionine  (cytosol)
   Genes: 1350466_._3_._peg_._1061 or 1350466_._3_._peg_._1061

179. CDP-diacylglycerol synthetase (n-C14:1) (rxn08308_c), EC 2.7.7.41
   CTP + 1,2-ditetradec-7-enoyl-sn-glycerol 3-phosphate ⇌ PPi + H+ + CDP-1,2-ditetradec-7-enoylglycerol  (cytosol)
   Genes: 1350466_._3_._peg_._327

180. NADH dehydrogenase (menaquinone-8 & 0 protons) (rxn08971_c), EC 1.6.5.3
   NADH + H+ + Menaquinone 8 → NAD + Menaquinol 8  (cytosol)
   Genes: 1350466_._3_._peg_._1110

181. quinone reductase (rxn08976_c), EC 1.6.5.2, 1.6.5.3
   NADH + H+ + 2-Demethylmenaquinone 8 → NAD + 2-Demethylmenaquinol 8  (cytosol)
   Genes: 1350466_._3_._peg_._1110

182. rxn02687 (rxn02687_c), EC 1.1.1.379, 1.2.1.-
   NAD + (R)-Mandelate ⇌ NADH + H+ + Benzoylformate  (cytosol)
   Genes: 1350466_._3_._peg_._2769

183. ATP:sedoheptulose 1-phosphotransferase (rxn02703_c), EC 2.7.1.3
   ATP + Volemulose ⇌ ADP + Sedoheptulose 1-phosphate  (cytosol)
   Genes: 1350466_._3_._peg_._168

184. reduced-riboflavin:NAD+ oxidoreductase (rxn08521_c), EC 1.5.1.30, 1.5.1.41
   NADH + 2 H+ + Riboflavin ⇌ NAD + Reduced riboflavin  (cytosol)
   Genes: 1350466_._3_._peg_._634

185. 2-Acetolactate carboxy-lyase (rxn02113_c), EC 4.1.1.5
   H+ + ALCTT → CO2 + ACTN  (cytosol)
   Genes: 1350466_._3_._peg_._348

186. NAD kinase (dTTP) (rxn10060_c), EC 2.7.1.23
   NAD + TTP ⇌ NADP + H+ + dTDP  (cytosol)
   Genes: 1350466_._3_._peg_._1388

187. methionyl aminopeptidase (rxn12638_c)
   H2O + gly-pro-L → Glycine + L-Proline  (cytosol)
   Genes: 1350466_._3_._peg_._1062 or 1350466_._3_._peg_._638

188. isotetradecanoyl-phosphatidate cytidylyltransferase (rxn10222_c), EC 2.7.7.41
   CTP + 1,2-diisotetradecanoyl-sn-glycerol 3-phosphate ⇌ PPi + H+ + CDP-1,2-diisotetradecanoylglycerol  (cytosol)
   Genes: 1350466_._3_._peg_._327

189. lactate oxidation (rxn08792_c), EC 1.1.2.3
   L-Lactate + Ubiquinone-8 → Pyruvate + Ubiquinol-8  (cytosol)
   Genes: 1350466_._3_._peg_._1812 or 1350466_._3_._peg_._2369 or 1350466_._3_._peg_._2406 or 1350466_._3_._peg_._2448 or 1350466_._3_._peg_._2668

190. 2-Acetolactate pyruvate-lyase (carboxylating) (rxn02185_c), EC 2.2.1.6
   TPP + ALCTT ⇌ Pyruvate + 2-Hydroxyethyl-ThPP  (cytosol)
   Genes: 1350466_._3_._peg_._1681

191. Biuret amidohydrolase (rxn03848_c), EC 3.5.1.84
   H2O + H+ + Biuret ⇌ CO2 + NH3 + Urea  (cytosol)
   Genes: 1350466_._3_._peg_._1446 or 1350466_._3_._peg_._1908

192. D-ribose aldose-ketose-isomerase (rxn00798_c), EC 5.3.1.20
   D-Ribose ⇌ D-Ribulose  (cytosol)
   Genes: 1350466_._3_._peg_._583

193. isopentadecanoyl-lipoteichoic acid synthesis (n=24), unlinked, D-alanine substituted (rxn10322_c)
   24 ATP + 24 D-Alanine + Isopentadecanoyllipoteichoic acid (n=24), linked, unsubstituted → 24 PPi + 24 AMP + 48 H+ + Isopentadecanoyllipoteichoic acid (n=24), linked, D-alanine substituted  (cytosol)
   Genes: 1350466_._3_._peg_._358

194. 14-methyl-trans-pentadec-2-enoyl-ACP:NAD+ oxidoreductase (A-specific) (rxn05450_c), EC 1.3.1.0
   NADH + H+ + 14-methyl-trans-pentadec-2-enoyl-ACP → NAD + 14-methyl-pentadecanoyl-ACP  (cytosol)
   Genes: 1350466_._3_._peg_._560

195. Undecaprenyl-diphospho-N-acetylmuramoyl-(N-acetylglucosamine)- (rxn03406_c), EC 6.3.1.2
   ATP + NH3 + Undecaprenyl-diphospho-N-acetylmuramoyl-(N-acetylglucosamine)-L-alanyl-D-glutamyl-L-lysyl-D-alanyl-D-alanine → ADP + Phosphate + H+ + Undecaprenyl-diphospho-N-acetylmuramoyl-(N-acetylglucosamine)-L-alanyl-D-glutaminyl-L-lysyl-D-alanyl-D-alanine  (cytosol)
   Genes: 1350466_._3_._peg_._650

196. 10-methyl-trans-undec-2-enoyl-ACP:NAD+ oxidoreductase (A-specific) (rxn05448_c), EC 1.3.1.0
   NADH + H+ + 10-methyl-trans-undec-2-enoyl-ACP → NAD + 10-methyl-undecanoyl-ACP  (cytosol)
   Genes: 1350466_._3_._peg_._560

197. 10-methyl-undecanoyl-ACP:malonyl-[acyl-carrier-protein] C-acyltransferase (decarboxylating) (rxn05425_c), EC 2.3.1.0
   Malonyl-acyl-carrierprotein- + 10-methyl-undecanoyl-ACP → CO2 + ACP + 12-methyl-3-oxo-tridecanoyl-ACP  (cytosol)
   Genes: (1350466_._3_._peg_._1324 or 1350466_._3_._peg_._570) and 1350466_._3_._peg_._566

198. 6-methyl-trans-hept-2-enoyl-ACP:NAD+ oxidoreductase (A-specific) (rxn05446_c), EC 1.3.1.0
   NADH + H+ + 6-methyl-trans-hept-2-enoyl-ACP → NAD + 6-methyl-heptanoyl-ACP  (cytosol)
   Genes: 1350466_._3_._peg_._560

199. 6-methyl-heptanoyl-ACP:malonyl-[acyl-carrier-protein] C-acyltransferase (decarboxylating) (rxn05417_c), EC 2.3.1.0
   Malonyl-acyl-carrierprotein- + 6-methyl-heptanoyl-ACP → CO2 + ACP + 8-methyl-3-oxo-nonanoyl-ACP  (cytosol)
   Genes: (1350466_._3_._peg_._1324 or 1350466_._3_._peg_._570) and 1350466_._3_._peg_._566

200. guanylate kinase (GMP:dATP) (rxn09562_c)
   H+ + dATP + GMP ⇌ GDP + dADP  (cytosol)
   Genes: 1350466_._3_._peg_._622

201. rxn03282 (rxn03282_c), EC 1.1.1.1
   NAD + 5beta-Cholestane-3alpha,7alpha,26-triol ⇌ NADH + H+ + 3alpha,7alpha-Dihydroxy-5beta-cholestan-26-al  (cytosol)
   Genes: 1350466_._3_._peg_._1127 or 1350466_._3_._peg_._1979 or 1350466_._3_._peg_._2539 or 1350466_._3_._peg_._3335 or 1350466_._3_._peg_._575

202. Isomaltose 6-alpha-D-glucanohydrolase (rxn01259_c), EC 3.2.1.10
   H2O + Brachiose → 2 D-Glucose  (cytosol)
   Genes: 1350466_._3_._peg_._1027 or 1350466_._3_._peg_._1042 or 1350466_._3_._peg_._1045

203. RNA transcription (rxn13784_c)
   → RNA transcription  (cytosol)
   Genes: 1350466_._3_._peg_._1639 and 1350466_._3_._peg_._1669 and 1350466_._3_._peg_._1670 and 1350466_._3_._peg_._1761 and 1350466_._3_._peg_._2560 and 1350466_._3_._peg_._2561 and 1350466_._3_._peg_._334 and 1350466_._3_._peg_._390 and 1350466_._3_._peg_._604

204. farnesyl-diphosphate:farnesyl-diphosphate farnesyltransferase (4,4'-diapophytoene forming) (rxn11684_c), EC 2.5.1.96
   2 PPi + 2 H+ + Dehydrosqualene → 2 Farnesyldiphosphate  (cytosol)
   Genes: 1350466_._3_._peg_._1514

205. N-Methylhexanamide amidohydrolase (rxn02584_c), EC 3.5.1.39
   H2O + N-Methylhexanamide ⇌ Methanamine + Hexanoate  (cytosol)
   Genes: 1350466_._3_._peg_._3186

206. CDP-diacylglycerol synthetase (n-C12:0) (rxn08306_c), EC 2.7.7.41
   CTP + 1,2-didodecanoyl-sn-glycerol 3-phosphate ⇌ PPi + H+ + CDP-1,2-didodecanoylglycerol  (cytosol)
   Genes: 1350466_._3_._peg_._327

207. alpha-D-Hexose 1-phosphate 1,6-phosphomutase (rxn02379_c), EC 5.4.2.2
   alpha-D-Hexose 1-phosphate ⇌ alpha-D-Hexose 6-phosphate  (cytosol)
   Genes: 1350466_._3_._peg_._1788 or 1350466_._3_._peg_._2582

208. aldehyde dehydrogenase (aminoacetaldehyde, NAD) (rxn05735_c)
   H2O + NAD + Aminoacetaldehyde → NADH + Glycine + 2 H+  (cytosol)
   Genes: 1350466_._3_._peg_._2568

209. Acetyl-CoA:maltose O-acetyltransferase (rxn01133_c), EC 2.3.1.79
   Acetyl-CoA + Maltose → CoA + Acetyl-maltose  (cytosol)
   Genes: 1350466_._3_._peg_._1266

210. isotetradecanoyl-lipoteichoic acid synthesis (n=24), unlinked, D-alanine substituted (rxn10321_c)
   24 ATP + 24 D-Alanine + Isotetradecanoyllipoteichoic acid (n=24), linked, unsubstituted → 24 PPi + 24 AMP + 48 H+ + Isotetradecanoyllipoteichoic acid (n=24), linked, D-alanine substituted  (cytosol)
   Genes: 1350466_._3_._peg_._358

211. aminopeptidase (rxn12643_c), EC 3.4.13.18
   H2O + Ala-Leu → L-Alanine + L-Leucine  (cytosol)
   Genes: 1350466_._3_._peg_._1062 or 1350466_._3_._peg_._638

212. Secondary_alcohol:NAD+ oxidoreductase (rxn05872_c), EC 1.1.1.1
   NAD + Secondary alcohol ⇌ NADH + H+ + Ketone  (cytosol)
   Genes: 1350466_._3_._peg_._1127 or 1350466_._3_._peg_._1979 or 1350466_._3_._peg_._2539 or 1350466_._3_._peg_._3335 or 1350466_._3_._peg_._575

213. myristoyl-lipoteichoic acid synthesis (n=24), linked, glucose substituted (rxn10299_c), EC 2.4.1.52
   24 UDP-glucose + Myristoyllipoteichoic acid (n=24), linked, unsubstituted ⇌ 24 UDP + Myristoyllipoteichoic acid (n=24), linked, glucose substituted  (cytosol)
   Genes: 1350466_._3_._peg_._789 or 1350466_._3_._peg_._790 or 1350466_._3_._peg_._791 or 1350466_._3_._peg_._796

214. Protein biosynthesis (rxn13782_c)
   → Protein biosynthesis  (cytosol)
   Genes: (1350466_._3_._peg_._1625 or 1350466_._3_._peg_._1830) and (1350466_._3_._peg_._1675 or 1350466_._3_._peg_._3289) and (1350466_._3_._peg_._214 or 1350466_._3_._peg_._507) and 1350466_._3_._peg_._1342 and 1350466_._3_._peg_._1343 and 1350466_._3_._peg_._1348 and 1350466_._3_._peg_._1353 and 1350466_._3_._peg_._1354 and 1350466_._3_._peg_._1394 and 1350466_._3_._peg_._1417 and 1350466_._3_._peg_._1546 and 1350466_._3_._peg_._1566 and 1350466_._3_._peg_._1626 and 1350466_._3_._peg_._1638 and 1350466_._3_._peg_._1640 and 1350466_._3_._peg_._1641 and 1350466_._3_._peg_._1645 and 1350466_._3_._peg_._1646 and 1350466_._3_._peg_._1647 and 1350466_._3_._peg_._1648 and 1350466_._3_._peg_._1649 and 1350466_._3_._peg_._1650 and 1350466_._3_._peg_._1651 and 1350466_._3_._peg_._1652 and 1350466_._3_._peg_._1653 and 1350466_._3_._peg_._1654 and 1350466_._3_._peg_._1655 and 1350466_._3_._peg_._1656 and 1350466_._3_._peg_._1657 and 1350466_._3_._peg_._1658 and 1350466_._3_._peg_._1659 and 1350466_._3_._peg_._1660 and 1350466_._3_._peg_._1661 and 1350466_._3_._peg_._1662 and 1350466_._3_._peg_._1663 and 1350466_._3_._peg_._1664 and 1350466_._3_._peg_._1666 and 1350466_._3_._peg_._1667 and 1350466_._3_._peg_._1762 and 1350466_._3_._peg_._1769 and 1350466_._3_._peg_._1771 and 1350466_._3_._peg_._1773 and 1350466_._3_._peg_._2080 and 1350466_._3_._peg_._2348 and 1350466_._3_._peg_._2455 and 1350466_._3_._peg_._2460 and 1350466_._3_._peg_._2470 and 1350466_._3_._peg_._2471 and 1350466_._3_._peg_._255 and 1350466_._3_._peg_._256 and 1350466_._3_._peg_._2593 and 1350466_._3_._peg_._2594 and 1350466_._3_._peg_._2595 and 1350466_._3_._peg_._3015 and 1350466_._3_._peg_._3017 and 1350466_._3_._peg_._3018 and 1350466_._3_._peg_._3040 and 1350466_._3_._peg_._3147 and 1350466_._3_._peg_._322 and 1350466_._3_._peg_._3222 and 1350466_._3_._peg_._372 and 1350466_._3_._peg_._373 and 1350466_._3_._peg_._380 and 1350466_._3_._peg_._387 and 1350466_._3_._peg_._388 and 1350466_._3_._peg_._595 and 1350466_._3_._peg_._599 and 1350466_._3_._peg_._610 and 1350466_._3_._peg_._618 and 1350466_._3_._peg_._639 and 1350466_._3_._peg_._641 and 1350466_._3_._peg_._729 and 1350466_._3_._peg_._785

215. aldehyde dehydrogenase (glyoxylate, NAD) (rxn05734_c)
   H2O + NAD + Glyoxalate ⇌ NADH + 2 H+ + Oxalate  (cytosol)
   Genes: 1350466_._3_._peg_._2568

216. CDP-diacylglycerol synthetase (n-C16:1) (rxn08310_c), EC 2.7.7.41
   CTP + 1,2-dihexadec-9-enoyl-sn-glycerol 3-phosphate ⇌ PPi + H+ + CDP-1,2-dihexadec-9-enoylglycerol  (cytosol)
   Genes: 1350466_._3_._peg_._327

217. anteisopentadecanoyl-phosphatidate cytidylyltransferase (rxn10224_c), EC 2.7.7.41
   CTP + 1,2-dianteisopentadecanoyl-sn-glycerol 3-phosphate ⇌ PPi + H+ + CDP-1,2-dianteisopentadecanoylglycerol  (cytosol)
   Genes: 1350466_._3_._peg_._327

218. palmitoyl-lipoteichoic acid synthesis (n=24), unlinked, D-alanine substituted (rxn10316_c)
   24 ATP + 24 D-Alanine + Palmitoyllipoteichoic acid (n=24), linked, unsubstituted → 24 PPi + 24 AMP + 48 H+ + Palmitoyllipoteichoic acid (n=24), linked, D-alanine substituted  (cytosol)
   Genes: 1350466_._3_._peg_._358

219. isohexadecanoyl-lipoteichoic acid synthesis (n=24), unlinked, D-alanine substituted (rxn10324_c)
   24 ATP + 24 D-Alanine + Isohexadecanoyllipoteichoic acid (n=24), linked, unsubstituted → 24 PPi + 24 AMP + 48 H+ + Isohexadecanoyllipoteichoic acid (n=24), linked, D-alanine substituted  (cytosol)
   Genes: 1350466_._3_._peg_._358

220. Maltodextrin glucosidase (dextrin) (rxn09989_c)
   5 H2O + Dextrin → 6 D-Glucose  (cytosol)
   Genes: 1350466_._3_._peg_._1027 or 1350466_._3_._peg_._1042 or 1350466_._3_._peg_._1045

221. anteisopentadecanoyl-lipoteichoic acid synthesis (n=24), linked, glucose substituted (rxn10305_c), EC 2.4.1.52
   24 UDP-glucose + Anteisopentadecanoyllipoteichoic acid (n=24), linked, unsubstituted ⇌ 24 UDP + Anteisopentadecanoyllipoteichoic acid (n=24), linked, glucose substituted  (cytosol)
   Genes: 1350466_._3_._peg_._789 or 1350466_._3_._peg_._790 or 1350466_._3_._peg_._791 or 1350466_._3_._peg_._796

222. UDPglucosamine 4-epimerase (rxn02737_c), EC 5.1.3.16
   UDP-glucosamine ⇌ UDP-galactosamine  (cytosol)
   Genes: 1350466_._3_._peg_._1716 or 1350466_._3_._peg_._1923 or 1350466_._3_._peg_._2617 or 1350466_._3_._peg_._274

223. Arbutin 6-phosphate glucohydrolase (rxn08025_c), EC 3.2.1.86
   H2O + Arbutin-6P ⇌ D-glucose-6-phosphate + Quinol  (cytosol)
   Genes: 1350466_._3_._peg_._1289 or 1350466_._3_._peg_._1290 or 1350466_._3_._peg_._1293 or 1350466_._3_._peg_._1559 or 1350466_._3_._peg_._2219 or 1350466_._3_._peg_._2334 or 1350466_._3_._peg_._2716 or 1350466_._3_._peg_._2717 or 1350466_._3_._peg_._720

224. trehalose 6-phosphate:phosphate b-D-glucosyltransferase (rxn04020_c), EC 2.4.1.216
   Phosphate + Trehalose 6-phosphate ⇌ D-glucose-6-phosphate + beta-D-Glucose 1-phosphate  (cytosol)
   Genes: 1350466_._3_._peg_._1789

225. 6-phospho-beta-glucosidase (rxn09992_c)
   H2O + Salicin-6P → D-glucose-6-phosphate + Saligenin  (cytosol)
   Genes: 1350466_._3_._peg_._1289 or 1350466_._3_._peg_._1290 or 1350466_._3_._peg_._1293 or 1350466_._3_._peg_._1559 or 1350466_._3_._peg_._2219 or 1350466_._3_._peg_._2334 or 1350466_._3_._peg_._2716 or 1350466_._3_._peg_._2717 or 1350466_._3_._peg_._720

226. citrate oxaloacetate-lyase (forming acetate from the pro-S carboxymethyl group of citrate) (rxn00265_c), EC 4.1.3.6
   Citrate ⇌ Acetate + Oxaloacetate  (cytosol)
   Genes: 1350466_._3_._peg_._1806 or 1350466_._3_._peg_._1805 or 1350466_._3_._peg_._1807

227. ATP:erythritol 4-phosphotransferase (rxn01754_c), EC 2.7.1.27
   ATP + Phycite ⇌ ADP + D-Erythritol 4-phosphate  (cytosol)
   Genes: 1350466_._3_._peg_._106 or 1350466_._3_._peg_._2423

228. 3-Oxooctodecanoyl-ACP:malonyl-[acyl-carrier-protein] C-acyltransferase (decarboxylating) (rxn05460_c), EC 2.3.1.0
   hexadecanoyl-acp + Malonyl-acyl-carrierprotein- → CO2 + ACP + 3-Oxooctodecanoyl-ACP  (cytosol)
   Genes: (1350466_._3_._peg_._1324 or 1350466_._3_._peg_._570) and 1350466_._3_._peg_._566

229. rxn04132 (rxn04132_c)
   H2O + 5-Hydroxyisourate → CO2 + H+ + (R)-Allantoin  (cytosol)

230. L-Lactate dehydrogenase (menaquinone) (rxn08793_c), EC 1.1.2.3
   L-Lactate + Menaquinone 8 → Pyruvate + Menaquinol 8  (cytosol)
   Genes: 1350466_._3_._peg_._1812 or 1350466_._3_._peg_._2369 or 1350466_._3_._peg_._2406 or 1350466_._3_._peg_._2448 or 1350466_._3_._peg_._2668

231. anteisopentadecanoyl-lipoteichoic acid synthesis (n=24), unlinked, D-alanine substituted (rxn10323_c)
   24 ATP + 24 D-Alanine + Anteisopentadecanoyllipoteichoic acid (n=24), linked, unsubstituted → 24 PPi + 24 AMP + 47 H+ + Anteisopentadecanoyllipoteichoic acid (n=24), linked, D-alanine substituted  (cytosol)
   Genes: 1350466_._3_._peg_._358

232. Se-Adenosylselenohomocysteine hydrolase (rxn03378_c), EC 3.3.1.1
   H2O + Se-Adenosylselenohomocysteine ⇌ Adenosine + Selenohomocysteine  (cytosol)
   Genes: 1350466_._3_._peg_._580

233. L-Serine hydro-lyase (adding homocysteine) (rxn03380_c), EC 4.2.1.22
   L-Serine + Selenohomocysteine ⇌ H2O + Selenocystathionine  (cytosol)
   Genes: 1350466_._3_._peg_._1061

234. ATP:protein-L-histidine N(pi)-phosphotransferase (rxn06197_c), EC 2.7.13.1
   ATP + Protein histidine ⇌ ADP + H+ + Protein N-pros-phosphohistidine  (cytosol)
   Genes: 1350466_._3_._peg_._1107 or 1350466_._3_._peg_._2113 or 1350466_._3_._peg_._2735

235. isotetradecanoyl-lipoteichoic acid synthesis (n=24), linked, glucose substituted (rxn10303_c), EC 2.4.1.52
   24 UDP-glucose + Isotetradecanoyllipoteichoic acid (n=24), linked, unsubstituted ⇌ 24 UDP + Isotetradecanoyllipoteichoic acid (n=24), linked, glucose substituted  (cytosol)
   Genes: 1350466_._3_._peg_._789 or 1350466_._3_._peg_._790 or 1350466_._3_._peg_._791 or 1350466_._3_._peg_._796

236. CDP-diacylglycerol synthetase (n-C18:1) (rxn08312_c), EC 2.7.7.41
   CTP + 1,2-dioctadec-11-enoyl-sn-glycerol 3-phosphate ⇌ PPi + H+ + CDP-1,2-dioctadec-11-enoylglycerol  (cytosol)
   Genes: 1350466_._3_._peg_._327

237. rxn06750 (rxn06750_c), EC 2.4.99.8
   CMP-N-acetylneuraminate + GM2 ⇌ CMP + H+ + GD2  (cytosol)
   Genes: 1350466_._3_._peg_._631

238. CDP-diacylglycerol synthetase (n-C16:0) (rxn08309_c), EC 2.7.7.41
   CTP + 1,2-dihexadecanoyl-sn-glycerol 3-phosphate ⇌ PPi + H+ + CDP-1,2-dihexadecanoylglycerol  (cytosol)
   Genes: 1350466_._3_._peg_._327

239. PPTT (rxn03892_c), EC 2.5.1.-, 2.5.1.33
   Isopentenyldiphosphate + pendp → PPi + H+ + all-trans-Hexaprenyl diphosphate  (cytosol)
   Genes: (1350466_._3_._peg_._1637 or 1350466_._3_._peg_._2605) or 1350466_._3_._peg_._1636

240. trans-hexaprenyltranstransferase (rxn03891_c), EC 2.5.1.-, 2.5.1.30
   Isopentenyldiphosphate + all-trans-Hexaprenyl diphosphate → PPi + H+ + all-trans-Heptaprenyl diphosphate  (cytosol)
   Genes: (1350466_._3_._peg_._1637 or 1350466_._3_._peg_._2605) and 1350466_._3_._peg_._1636

241. rxn12008 (rxn12008_c), EC 2.5.1.-
   Isopentenyldiphosphate + all-trans-Heptaprenyl diphosphate → PPi + H+ + Farnesylfarnesylgeraniol  (cytosol)

242. 4-methyl-trans-pent-2-enoyl-ACP:NAD+ oxidoreductase (A-specific) (rxn05445_c), EC 1.3.1.0
   NADH + H+ + 4-methyl-trans-pent-2-enoyl-ACP → NAD + 4-methyl-pentanoyl-ACP  (cytosol)
   Genes: 1350466_._3_._peg_._560

243. 4-methyl-pentanoyl-ACP:malonyl-[acyl-carrier-protein] C-acyltransferase (decarboxylating) (rxn05413_c), EC 2.3.1.0
   Malonyl-acyl-carrierprotein- + 4-methyl-pentanoyl-ACP → CO2 + ACP + 6-methyl-3-oxo-heptanoyl-ACP  (cytosol)
   Genes: (1350466_._3_._peg_._1324 or 1350466_._3_._peg_._570) and 1350466_._3_._peg_._566

244. 12-methyl-trans-tridec-2-enoyl-ACP:NAD+ oxidoreductase (A-specific) (rxn05449_c), EC 1.3.1.0
   NADH + H+ + 12-methyl-trans-tridec-2-enoyl-ACP → NAD + 12-methyl-tridecanoyl-ACP  (cytosol)
   Genes: 1350466_._3_._peg_._560

245. 12-methyl-tridecanoyl-ACP:malonyl-[acyl-carrier-protein] C-acyltransferase (decarboxylating) (rxn05429_c), EC 2.3.1.0
   Malonyl-acyl-carrierprotein- + 12-methyl-tridecanoyl-ACP → CO2 + ACP + 14-methyl-3-oxo-pentadecanoyl-ACP  (cytosol)
   Genes: (1350466_._3_._peg_._1324 or 1350466_._3_._peg_._570) and 1350466_._3_._peg_._566

246. [Protein]-L-serine epimerase (rxn06870_c), EC 5.1.1.16
   Protein serine ⇌ [Protein]-D-serine  (cytosol)
   Genes: 1350466_._3_._peg_._2088

247. ADP:D-ribose-5-phosphate adenylyltransferase (rxn00773_c), EC 2.7.7.35
   ADP + ribose-5-phosphate ⇌ Phosphate + ADPribose  (cytosol)
   Genes: 1350466_._3_._peg_._2020 or 1350466_._3_._peg_._2670

248. CMP-N-acetylneuraminate:alpha-N-acetylneuraminyl-2,3-beta-D-galactoside alpha-2,8-N-acetylneuraminyltransferase (rxn06728_c), EC 2.4.99.8
   CMP-N-acetylneuraminate + alpha-N-Acetylneuraminyl-2,3-beta-D-galactosyl-R ⇌ CMP + H+ + alpha-N-Acetylneuraminyl-2,8-alpha-N-acetylneuraminyl-2,3-beta-D- galactosyl-R  (cytosol)
   Genes: 1350466_._3_._peg_._631

249. isohexadecanoyl-lipoteichoic acid synthesis (n=24), linked, glucose substituted (rxn10306_c), EC 2.4.1.52
   24 UDP-glucose + Isohexadecanoyllipoteichoic acid (n=24), linked, unsubstituted ⇌ 24 UDP + Isohexadecanoyllipoteichoic acid (n=24), linked, glucose substituted  (cytosol)
   Genes: 1350466_._3_._peg_._789 or 1350466_._3_._peg_._790 or 1350466_._3_._peg_._791 or 1350466_._3_._peg_._796

250. Lysolecithin 2,3-acylmutase (rxn02391_c), EC 5.4.1.1
   3-Lysolecithin ⇌ 2-Lysolecithin  (cytosol)
   Genes: 1350466_._3_._peg_._93

251. ADP:alpha-D-aldose-1-phosphate adenylyltransferase (rxn06322_c), EC 2.7.7.36
   ADP + beta-L-Aldose 1-phosphate ⇌ Phosphate + H+ + ADP-aldose  (cytosol)
   Genes: 1350466_._3_._peg_._738

252. isopentadecanoyl-phosphatidate cytidylyltransferase (rxn10223_c), EC 2.7.7.41
   CTP + 1,2-diisopentadecanoyl-sn-glycerol 3-phosphate ⇌ PPi + H+ + CDP-1,2-diisopentadecanoylglycerol  (cytosol)
   Genes: 1350466_._3_._peg_._327

253. Dihydrolipoamide:NAD+ oxidoreductase (rxn01241_c), EC 1.8.1.4
   NAD + Dihydrolipoamide ⇌ NADH + H+ + Lipoamide  (cytosol)
   Genes: 1350466_._3_._peg_._1450

254. 6-phospho-beta-D-glucosyl-(1->4)-D-glucose 6-phosphoglucohydrolase (rxn00608_c), EC 3.2.1.86
   H2O + cellobiose 6-phoshate → D-Glucose + D-glucose-6-phosphate  (cytosol)
   Genes: (1350466_._3_._peg_._1289 or 1350466_._3_._peg_._1290 or 1350466_._3_._peg_._1293 or 1350466_._3_._peg_._1559 or 1350466_._3_._peg_._2219 or 1350466_._3_._peg_._2334 or 1350466_._3_._peg_._2716 or 1350466_._3_._peg_._2717 or 1350466_._3_._peg_._720) or (1350466_._3_._peg_._1289 or 1350466_._3_._peg_._1290 or 1350466_._3_._peg_._1293 or 1350466_._3_._peg_._1559 or 1350466_._3_._peg_._2219 or 1350466_._3_._peg_._2334 or 1350466_._3_._peg_._2716 or 1350466_._3_._peg_._2717 or 1350466_._3_._peg_._720)

255. 8-methyl-trans-non-2-enoyl-ACP:NAD+ oxidoreductase (A-specific) (rxn05447_c), EC 1.3.1.0
   NADH + H+ + 8-methyl-trans-non-2-enoyl-ACP → NAD + 8-methyl-nonanoyl-ACP  (cytosol)
   Genes: 1350466_._3_._peg_._560

256. 8-methyl-nonanoyl-ACP:malonyl-[acyl-carrier-protein] C-acyltransferase (decarboxylating) (rxn05421_c), EC 2.3.1.0
   Malonyl-acyl-carrierprotein- + 8-methyl-nonanoyl-ACP → CO2 + ACP + 10-methyl-3-oxo-undecanoyl-ACP  (cytosol)
   Genes: (1350466_._3_._peg_._1324 or 1350466_._3_._peg_._570) and 1350466_._3_._peg_._566

257. Undecaprenyl-diphospho-N-acetylmuramoyl-(N-acetylglucosamine)- (rxn03409_c), EC 6.3.1.2
   ATP + NH3 + Undecaprenyl-diphospho-N-acetylmuramoyl--N-acetylglucosamine-L-ala-D-glu-meso-2-6-diaminopimeloyl-D-ala-D-ala → ADP + Phosphate + H+ + Undecaprenyl-diphospho-N-acetylmuramoyl-(N-acetylglucosamine)-L-alanyl-D-glutaminyl-meso-2,6-diaminopimeloyl-D-alanyl-D-alanine  (cytosol)
   Genes: 1350466_._3_._peg_._650

258. adenylate kinase (Inorganic triphosphate) (rxn10052_c)
   AMP + Triphosphate ⇌ ADP + PPi  (cytosol)
   Genes: 1350466_._3_._peg_._1643

259. rxn04133 (rxn04133_c)
   H2O + 5-Hydroxyisourate → CO2 + H+ + Allantoin  (cytosol)

260. Acetamide amidohydrolase (rxn00231_c), EC 3.5.1.4
   H2O + Acetamide → NH3 + Acetate  (cytosol)
   Genes: 1350466_._3_._peg_._1567

261. hydrogen peroxide reductase (thioredoxin) (rxn09296_c), EC 1.11.1.-
   H2O2 + trdrd → 2 H2O + trdox  (cytosol)
   Genes: Thioredoxin or Thioredoxin or Thioredoxin

262. trans-Octodec-2-enoyl-ACP:NAD+ oxidoreductase (A-specific) (rxn05464_c), EC 1.3.1.0
   NADH + H+ + trans-Octodec-2-enoyl-ACP → NAD + Octodecanoyl-ACP  (cytosol)
   Genes: 1350466_._3_._peg_._560

263. CDP-diacylglycerol synthetase (n-C14:0) (rxn08307_c), EC 2.7.7.41
   CTP + 1,2-ditetradecanoyl-sn-glycerol 3-phosphate ⇌ PPi + H+ + CDP-1,2-ditetradecanoylglycerol  (cytosol)
   Genes: 1350466_._3_._peg_._327

264. 2-dehydropantoate formaldehyde-lyase (3-methyl-2-oxobutanoate-forming) (rxn00905_c), EC 2.1.2.11, 4.1.2.12
   2-Dehydropantoate ⇌ Formaldehyde + 3-Methyl-2-oxobutanoate  (cytosol)
   Genes: 1350466_._3_._peg_._828

265. formaldehyde:NAD+ oxidoreductase (mycothiol-formylating) (rxn03618_c), EC 1.2.1.-, 1.2.1.66
   NAD + Formaldehyde + Mycothiol ⇌ NADH + H+ + S-Formylmycothiol  (cytosol)
   Genes: 1350466_._3_._peg_._2769

266. rxn11584 (rxn11584_c), EC 3.1.8.1
   H2O + Aryl dialkyl phosphate ⇌ H+ + Phenol + Dialkyl phosphate  (cytosol)
   Genes: 1350466_._3_._peg_._1921

267. Adenosine 3',5'-bisphosphate 3'-phosphohydrolase (rxn00137_c), EC 3.1.3.7
   H2O + Adenosine 3-5-bisphosphate → Phosphate + AMP  (cytosol)

268. Lysophospholipase L1 (2-acylglycerophosphoglycerol, n-C18:0) (periplasm) (rxn08815_c), EC 3.1.1.5
   H+ + ocdca + Glycerophosphoglycerol → H2O + 1-Acyl-sn-glycero-3-phosphoglycerol octadecanoyl  (cytosol)

269. Phospholipase A2 (phosphatidylglycerol, n-C18:0) (periplasm) (rxn09163_c), EC 3.1.1.4
   H+ + ocdca + 1-Acyl-sn-glycero-3-phosphoglycerol octadecanoyl → H2O + Phosphatidylglycerol dioctadecanoyl  (cytosol)

270. stearoyl-cardiolipin synthase (rxn10336_c)
   2 Phosphatidylglycerol dioctadecanoyl → Glycerol + Stearoylcardiolipin (B. subtilis)  (cytosol)

271. 2-octaprenylphenol hydroxylase (rxn12225_c)
   O2 + 2 2-Octaprenylphenol → 2 2-Octaprenyl-6-hydroxyphenol  (cytosol)

272. 2-octaprenyl-6-methoxyphenol hydroxylase (rxn12224_c)
   O2 + 2-Octaprenyl-6-methoxyphenol → H2O + 2-Octaprenyl-6-methoxy-1,4-benzoquinone  (cytosol)

273. TECA4S (rxn10197_c)
   H2O + 30 UDP-glucose + 30 UDP-N-acetyl-D-galactosamine → 30 UDP + 30 H+ + 30 UMP + tcam  (cytosol)

274. Lysophospholipase L2 (2-acylglycerophosphoethanolamine, n-C18:0) (rxn08843_c), EC 3.1.1.5
   H+ + Glycerophosphoethanolamine + ocdca → H2O + 2-Acyl-sn-glycero-3-phosphoethanolamine (n-C18:0)  (cytosol)

275. Phospholipase A1 (phosphatidylethanolamine, n-C18:0) (periplasm) (rxn09135_c), EC 3.1.1.32
   H+ + ocdca + 2-Acyl-sn-glycero-3-phosphoethanolamine (n-C18:0) → H2O + phosphatidylethanolamine dioctadecanoyl  (cytosol)

276. CDP-glycerol:poly(glycerophosphate) glycerophosphotransferase (rxn10192_c), EC 2.7.8.12
   45 CDPglycerol + N-Acetyl-beta-D-mannosaminyl-1,4-N-acetyl-D- glucosaminyldiphosphoundecaprenol → 45 CMP + 45 H+ + Prenol-45n teichoic acid  (cytosol)

277. Poly(glycerol-phosphate) alpha-glucosyltransferase (rxn10193_c), EC 2.4.1.52
   45 UDP-glucose + Prenol-45n teichoic acid ⇌ 45 UDP + Prenol-45n teichoic acid-glucose substituted  (cytosol)
   Genes: 1350466_._3_._peg_._789 or 1350466_._3_._peg_._790 or 1350466_._3_._peg_._791 or 1350466_._3_._peg_._796

278. D-alanine-poly(phosphoribitol) ligase (rxn10191_c), EC 6.1.1.13
   45 ATP + 45 D-Alanine + Prenol-45n teichoic acid → 45 PPi + 45 AMP + 90 H+ + Prenol-45n teichoic acid-alanine substituted  (cytosol)
   Genes: 1350466_._3_._peg_._355 and 1350466_._3_._peg_._356 and 1350466_._3_._peg_._358

279. Methyltransferase (rxn11944_c), EC 2.1.1.-
   S-Adenosyl-L-methionine + Tetrahydropteroyltri-L-glutamate → S-Adenosyl-homocysteine + H+ + 5-Methyltetrahydropteroyltri-L-glutamate  (cytosol)
   Genes: 1350466_._3_._peg_._2259 or 1350466_._3_._peg_._741

280. S-Adenosyl-L-methionine:unsaturated-phospholipid methyltransferase (methenylating) (rxn06372_c), EC 2.1.1.16
   S-Adenosyl-L-methionine + Phospholipid olefinic fatty acid ⇌ S-Adenosyl-homocysteine + H+ + Phospholipid methylene fatty acid  (cytosol)
   Genes: 1350466_._3_._peg_._3198

281. S-adenosylmethione:2-demthylmenaquinone methyltransferase (menaquinone 7) (rxn13661_c)
   S-Adenosyl-homocysteine + H+ + Menaquinone 7 → S-Adenosyl-L-methionine + 2dmmq7  (cytosol)

282. 1,4-dihydroxy-2-naphthoate octaprenyltransferase (rxn05267_c)
   NADH + CO2 + PPi + H+ + 2dmmq7 → NAD + 1-4-Dihydroxy-2-naphthoate + all-trans-Heptaprenyl diphosphate  (cytosol)

283. ADP:alpha-D-aldose-1-phosphate adenylyltransferase (rxn12158_c), EC 2.7.7.36
   ADP + Glucose-1-phosphate ⇌ Phosphate + ADPglucose  (cytosol)
   Genes: 1350466_._3_._peg_._738

284. glycogen synthase (ADPGlc) (rxn08615_c), EC 2.4.1.21
   ADPglucose + glycogen(n-1) ⇌ ADP + Glycogen  (cytosol)
   Genes: 1350466_._3_._peg_._1783

285. 1,4-alpha-glucan-branching enzyme (rxn05740_c)
   Phosphate + Glycogen ⇌ Glucose-1-phosphate + glycogen(n-1)  (cytosol)
   Genes: 1350466_._3_._peg_._1784

286. biotin-carboxyl-carrier-protein:carbon-dioxide ligase (ADP-forming) (rxn06672_c), EC 6.3.4.14
   ATP + H2CO3 + Holo-[carboxylase] ⇌ ADP + Phosphate + H+ + Carboxybiotin-carboxyl-carrier protein  (cytosol)
   Genes: (1350466_._3_._peg_._123 or 1350466_._3_._peg_._2395) and (1350466_._3_._peg_._1326 or 1350466_._3_._peg_._563)

287. Acetyl-CoA:carbon-dioxide ligase (ADP-forming) (rxn06673_c), EC 6.4.1.2
   Acetyl-CoA + Carboxybiotin-carboxyl-carrier protein → Malonyl-CoA + Holo-[carboxylase]  (cytosol)
   Genes: (1350466_._3_._peg_._1327 or 1350466_._3_._peg_._562) and (1350466_._3_._peg_._1328 or 1350466_._3_._peg_._561)